One subsystem of filtered-Reactions.tbl (DriesClose/Validation-PaRMMoSaHN), a genome-scale metabolic model of an organism or community that the file does not name: 3 reactions and 2 genes.

reaction | equation | compartment | EC | gene rule | PMID
oxaloacetate carboxy-lyase (pyruvate-forming) | H+ + Oxaloacetate -> CO2 + Pyruvate | cytosol | 1.1.1.40 | KMAKEL_21530 or KMAKEL_03275 | -
D-4-Hydroxy-2-oxoglutarate glyoxylate-lyase | (2R)-2-hydroxy-4-oxopentanedioate <-> Pyruvate + Glyoxalate | cytosol | 4.1.1.112, 4.1.1.3, 7.2.4.2 | KMAKEL_21530 | -
methyloxaloacetate carboxy-lyase (2-oxobutanoate-forming) | H+ + Methyloxaloacetate -> CO2 + 2-Oxobutyrate | cytosol | 4.1.1.112, 4.1.1.3, 7.2.4.2 | KMAKEL_21530 | -

Genes: KMAKEL_21530, KMAKEL_03275

Subsystem: methylgallate degradation